Cardiolipin Biosynthesis CL(16:0/18:0/18:0/i-21:0) (SMP0238058)

Organism: Homo sapiens
Category: Metabolic

Description:
Cardiolipin (CL) is an important component of the inner mitochondrial membrane where it constitutes about 20% of the total lipid composition. It is essential for the optimal function of numerous enzymes that are involved in mitochondrial energy metabolism (Wikipedia). Cardiolipin biosynthesis occurs mainly in the mitochondria, but there also exists an alternative synthesis route for CDP-diacylglycerol that takes place in the endoplasmic reticulum. This second route may supplement this pathway. All membrane-localized enzymes are coloured dark green in the image. First, dihydroxyacetone phosphate (or glycerone phosphate) from glycolysis is used by the cytosolic enzyme glycerol-3-phosphate dehydrogenase [NAD(+)] to synthesize sn-glycerol 3-phosphate. Second, the mitochondrial outer membrane enzyme glycerol-3-phosphate acyltransferase esterifies an acyl-group to the sn-1 position of sn-glycerol 3-phosphate to form 1-acyl-sn-glycerol 3-phosphate (lysophosphatidic acid or LPA). Third, the enzyme 1-acyl-sn-glycerol-3-phosphate acyltransferase converts LPA into phosphatidic acid (PA or 1,2-diacyl-sn-glycerol 3-phosphate) by esterifying an acyl-group to the sn-2 position of the glycerol backbone. PA is then transferred to the inner mitochondrial membrane to continue cardiolipin synthesis. Fourth, magnesium-dependent phosphatidate cytidylyltransferase catalyzes the conversion of PA into CDP-diacylglycerol. Fifth, CDP-diacylglycerol--glycerol-3-phosphate 3-phosphatidyltransferase synthesizes phosphatidylglycerophosphate (PGP). Sixth, phosphatidylglycerophosphatase and protein-tyrosine phosphatase dephosphorylates PGP to form phosphatidylglycerol (PG). Last, cardiolipin synthase catalyzes the synthesis of cardiolipin by transferring a phosphatidyl group from a second CDP-diacylglycerol to PG. It requires a divalent metal cation cofactor.

Reactions among these elements:
1. Dihydroxyacetone phosphate + NADH => Glycerol 3-phosphate + NAD; catalysed by Glycerol-3-phosphate dehydrogenase [NAD(+)], cytoplasmic (GPD1)
2. LysoPA(16:0/0:0) + Stearoyl-CoA => PA(16:0/18:0) + Coenzyme A; catalysed by 1-Acyl-sn-glycerol-3-phosphate acyltransferase epsilon (AGPAT5)
3. Cytidine triphosphate + PA(16:0/18:0) => Pyrophosphate + CDP-DG(16:0/18:0); catalysed by Phosphatidate cytidylyltransferase 2 (CDS2)
4. CDP-DG(16:0/18:0) + Glycerol 3-phosphate => PGP(16:0/18:0) + Cytidine monophosphate; catalysed by CDP-diacylglycerol--glycerol-3-phosphate 3-phosphatidyltransferase, mitochondrial (PGS1)

Proteins:
Glycerol-3-phosphate dehydrogenase [NAD(+)], cytoplasmic (GPD1, P21695); 1-Acyl-sn-glycerol-3-phosphate acyltransferase epsilon (AGPAT5, Q9NUQ2); Phosphatidate cytidylyltransferase 2 (CDS2, O95674); CDP-diacylglycerol--glycerol-3-phosphate 3-phosphatidyltransferase, mitochondrial (PGS1, Q32NB8); Phosphatidylglycerophosphatase and protein-tyrosine phosphatase 1 (PTPMT1, Q8WUK0); Cardiolipin synthase (CRLS1, Q9UJA2); Glycerol-3-phosphate acyltransferase

Genes in the diagram:
GPAM

Metabolites:
CDP-DG(16:0/18:0); Coenzyme A; Cytidine monophosphate; Cytidine triphosphate; Dihydroxyacetone phosphate; Glycerol 3-phosphate; Hydrogen Ion; LysoPA(16:0/0:0); NAD; NADH; PA(16:0/18:0); PG(16:0/16:0); PGP(16:0/18:0); Phosphate; Pyrophosphate; Stearoyl-CoA; Water

References:
PMID 16678169, PMID 21173190, PMID 22409430, PMID 16460752, PMID 24549054, PMID 7772607, PMID 14702039, PMID 17974005